# Ribosome - Mycoplasma mycoides subsp. capri LC 95010
KEGG pathway mml03010
Organism: Mycoplasma mycoides subsp. capri LC 95010 (Prokaryotes > Bacteria > Mycoplasmatota > Mycoplasma)
The steps and any description are KEGG's general ones. This genome's genes are matched to them by orthology.
Class: Genetic Information Processing > Translation

Genes
* rpsB (MLC_5710): 30S ribosomal protein S2 [K02967]
* rpsC (MLC_6900): 30S ribosomal protein S3 [K02982]
* rpsD (MLC_2600): 30S ribosomal protein S4 [K02986]
* rpsE (MLC_6790): 30S ribosomal protein S5 [K02988]
* rpsF (MLC_0240): 30S ribosomal protein S6 [K02990]
* rpsG (MLC_1410): 30S ribosomal protein S7 [K02992]
* rpsH (MLC_6820): 30S ribosomal protein S8 [K02994]
* rpsI (MLC_6630): 30S ribosomal protein S9 [K02996]
* rpsJ (MLC_6960): 30S ribosomal protein S10 [K02946]
* rpsK (MLC_6720): 30S ribosomal protein S11 [K02948]
* rpsL (MLC_1400): 30S ribosomal protein S12 [K02950]
* rpsM (MLC_6730): 30S ribosomal protein S13 [K02952]
* rpsN (MLC_6830): 30S Ribosomal protein S14 [K02954]
* rpsO (MLC_3290): 30S ribosomal protein S15 [K02956]
* rpsP (MLC_4000): 30S ribosomal protein S16 [K02959]
* S17 (MLC_6870): 30S ribosomal protein S17 [K02961]
* S18 (MLC_0220): 30S ribosomal protein S18 [K02963]
* rpsS (MLC_6915): 30S ribosomal protein S19 [K02965]
* rpsT (MLC_0730): 30S ribosomal protein S20 [K02968]
* rpsU (MLC_5210): 30S ribosomal protein S21 [K02970]
* rplA (MLC_8150): 50S ribosomal protein L1 [K02863]
* rplB (MLC_6920): 50S ribosomal protein L2 [K02886]
* rplC (MLC_6950): 50S ribosomal protein L3 [K02906]
* rplD (MLC_6940): 50S ribosomal protein L4 [K02926]
* rplE (MLC_6840): 50S ribosomal protein L5 [K02931]
* rplF (MLC_6810): 50S ribosomal protein L6 [K02933]
* L7 (MLC_8130): 50S ribosomal protein L7 [K02935]
* rplI (MLC_8360): 50S ribosomal protein L9 [K02939]
* rplJ (MLC_8140): 50S ribosomal protein L10 [K02864]
* rplK (MLC_8160): 50S ribosomal protein L11 [K02867]
* rplM (MLC_6640): 50S ribosomal protein L13 [K02871]
* L14 (MLC_6860): 50S ribosomal protein L14 [K02874]
* rplO (MLC_6780): 50S ribosomal protein L15 [K02876]
* rplP (MLC_6890): 50S ribosomal protein L16 [K02878]
* rplQ (MLC_6700): 50S ribosomal protein L17 [K02879]
* rplR (MLC_6800): 50S ribosomal protein L18 [K02881]
* rplS (MLC_4030): 50S ribosomal protein L19 [K02884]
* rplT (MLC_1950): 50S ribosomal protein L20 [K02887]
* L21 (MLC_5400): 50s ribosomal protein L21 [K02888]
* L22 (MLC_6910): 50S ribosomal protein L22 [K02890]
* rplW (MLC_6930): 50S ribosomal protein L23 [K02892]
* L24 (MLC_6850): 50S ribosomal protein L24 [K02895]
* rpmA (MLC_5380): 50S ribosomal protein L27 [K02899]
* L28 (MLC_4630): 50S ribosomal protein L28 [K02902]
* rpmC (MLC_6880): 50S ribosomal protein L29 [K02904]
* L31 (MLC_1290): 50S ribosomal protein L31 [K02909]
* L32 (MLC_5600): 50S ribosomal protein L32 [K02911]
* L33 (MLC_5430): 50S ribosomal protein L33 [K02913]
* L33 (MLC_8300): 50S ribosomal protein L33 [K02913]
* rpmH (MLC_9220): 50S ribosomal protein L34 [K02914]
* L35 (MLC_1960): 50s ribosomal protein L35 [K02916]
* rpmJ (MLC_6735): 50S ribosomal protein L36 [K02919]
* MLC_0626: 16S ribosomal RNA [K01977]
* MLC_5658: 16S ribosomal RNA [K01977]
* MLC_0624: 23S ribosomal RNA [K01980]
* MLC_5655: 23S ribosomal RNA [K01980]
* MLC_0622: 5S ribosomal RNA [K01985]
* MLC_5652: 5S ribosomal RNA [K01985]
